Pathway: Metabolic pathways - Paenibacillus sp. FSL R5-0345 (part 7 of 7)
KEGG pathway paef01100
Organism: Paenibacillus sp. FSL R5-0345 (Prokaryotes > Bacteria > Bacilli > Paenibacillus)
Projected from a reference pathway through KEGG orthologs, so not all of it need apply to this organism.

[Further reactions]
- ITP <=> IDP. ATP + IDP <=> ADP + ITP (R00722, EC 2.7.4.6). Catalysed by nucleoside-diphosphate kinase: R50345_20765.
- Ethanol <=> Acetaldehyde. Ethanol + NADP+ <=> Acetaldehyde + NADPH + H+ (R00746, EC 1.1.1.2). Catalysed by alcohol dehydrogenase (NADP+): R50345_07400.
- Ethanol <=> Acetaldehyde. Ethanol + NAD+ <=> Acetaldehyde + NADH + H+ (R00754, EC 1.1.1.1). Catalysed by S-(hydroxymethyl)glutathione dehydrogenase / alcohol dehydrogenase: R50345_16500; acetaldehyde dehydrogenase / alcohol dehydrogenase: R50345_21790; alcohol dehydrogenase, propanol-preferring: R50345_30345.
- D-Sorbitol <=> D-Fructose. D-Sorbitol + NAD+ <=> D-Fructose + NADH + H+ (R00875, EC 1.1.1.14). Catalysed by L-iditol 2-dehydrogenase: R50345_14650.
- D-Ribose <=> D-Ribose 5-phosphate. ATP + D-Ribose <=> ADP + D-Ribose 5-phosphate (R01051, EC 2.7.1.15). Catalysed by ribokinase: R50345_04005, R50345_19785.
- ADP-ribose <=> D-Ribose 5-phosphate. ADP-ribose + H2O <=> AMP + D-Ribose 5-phosphate (R01054, EC 3.6.1.13, 3.6.1.-). Catalysed by ADP-ribose diphosphatase: R50345_21345.
- Butanal <=> Butanoyl-CoA. Butanal + CoA + NAD+ <=> Butanoyl-CoA + NADH + H+ (R01172, EC 1.2.1.10). Catalysed by acetaldehyde dehydrogenase / alcohol dehydrogenase: R50345_21790.
- O-Acetyl-L-homoserine <=> L-Homocysteine. O-Acetyl-L-homoserine + Hydrogen sulfide <=> L-Homocysteine + Acetate (R01287, EC 2.5.1.49). Catalysed by O-acetylhomoserine (thiol)-lyase: R50345_26835.
- 2-Oxosuccinamate <=> Oxaloacetate. 2-Oxosuccinamate + H2O <=> Oxaloacetate + Ammonia (R00348, EC 3.5.1.3). Catalysed by omega-amidase: R50345_02700.
- 5-Methylcytosine <=> Thymine. 5-Methylcytosine + H2O <=> Thymine + Ammonia (R01411, EC 3.5.4.1). Catalysed by cytosine/creatinine deaminase: R50345_15665.
- 1,4-beta-D-Xylan <=> D-Xylose. D-Xylose + 1,4-beta-D-Xylan <=> 1,4-beta-D-Xylan + H2O (R01433, EC 3.2.1.37). Catalysed by xylan 1,4-beta-xylosidase: R50345_15005, R50345_17500, R50345_22130, R50345_26070; xylan 1,4-beta-xylosidase: R50345_17945.
- D-Xylose <=> D-Xylonolactone. D-Xylose + NAD+ <=> D-Xylonolactone + NADH + H+ (R01429, EC 1.1.1.121, 1.1.1.175). Catalysed by D-xylose 1-dehydrogenase (NADP+, D-xylono-1,5-lactone-forming): R50345_29235.
- D-Xylose <=> D-Xylonolactone. D-Xylose + NADP+ <=> D-Xylonolactone + NADPH + H+ (R01430, EC 1.1.1.179). Catalysed by D-xylose 1-dehydrogenase (NADP+, D-xylono-1,5-lactone-forming): R50345_29235.
- D-Xylose <=> D-Xylulose (R01432, EC 5.3.1.5). Catalysed by xylose isomerase: R50345_26790.
- Cob(I)alamin <=> Cobamide coenzyme. ATP + Cob(I)alamin <=> Triphosphate + Cobamide coenzyme (R01492, EC 2.5.1.17). Catalysed by cob(I)alamin adenosyltransferase: R50345_08395.
- Deoxycytidine <=> dCMP. dCMP + H2O <=> Deoxycytidine + Orthophosphate (R01664, EC 3.1.3.5, 3.1.3.89). Catalysed by 5'-nucleotidase: R50345_09300; 2',3'-cyclic-nucleotide 2'-phosphodiesterase / 3'-nucleotidase / 5'-nucleotidase: R50345_01155; 5'-deoxynucleotidase: R50345_09665.
- Deoxycytidine <=> dCMP. ATP + Deoxycytidine <=> ADP + dCMP (R01666, EC 2.7.1.74). Catalysed by deoxyadenosine/deoxycytidine kinase: R50345_10295.
- (R)-S-Lactoylglutathione <=> (R)-Lactate. (R)-S-Lactoylglutathione + H2O <=> Glutathione + (R)-Lactate (R01736, EC 3.1.2.6). Catalysed by hydroxyacylglutathione hydrolase: R50345_26555.
- O-Acetyl-L-homoserine <=> L-Homoserine. Acetyl-CoA + L-Homoserine <=> CoA + O-Acetyl-L-homoserine (R01776, EC 2.3.1.31). Catalysed by homoserine O-succinyltransferase/O-acetyltransferase: R50345_08530.
- O-Acetyl-L-homoserine <=> L-Homocysteine. O-Acetyl-L-homoserine + Thiosulfate + Thioredoxin + H+ <=> L-Homocysteine + Sulfite + Thioredoxin disulfide + Acetate (R02026). Catalysed by cystathionine gamma-synthase: R50345_08535; O-acetylhomoserine (thiol)-lyase: R50345_26835.
- Imidazole-4-acetaldehyde <=> Imidazole-4-acetate. Imidazole-4-acetaldehyde + NAD+ + H2O <=> Imidazole-4-acetate + NADH + H+ (R04065, EC 1.2.1.3). Catalysed by aldehyde dehydrogenase (NAD+): R50345_29465.
- D-Mannitol 1-phosphate <=> D-Fructose 6-phosphate. D-Mannitol 1-phosphate + NAD+ <=> D-Fructose 6-phosphate + NADH + H+ (R00758, EC 1.1.1.17). Catalysed by mannitol-1-phosphate 5-dehydrogenase: R50345_11415.
- (S)-Lactaldehyde <=> Methylglyoxal. (S)-Lactaldehyde + NADP+ <=> Methylglyoxal + NADPH + H+ (R02260, EC 1.1.1.283). Catalysed by methylglyoxal/glyoxal reductase: R50345_24640, R50345_29740.
- (S)-Lactaldehyde <=> Methylglyoxal. (S)-Lactaldehyde + NAD+ <=> Methylglyoxal + NADH + H+ (R10715, EC 1.1.1.6). Catalysed by glycerol dehydrogenase: gldA.
- Nicotinamide-beta-riboside <=> Nicotinamide. Nicotinamide-beta-riboside + Orthophosphate <=> Nicotinamide + alpha-D-Ribose 1-phosphate (R02294, EC 2.4.2.1). Catalysed by purine-nucleoside phosphorylase: R50345_21310; purine-nucleoside phosphorylase: R50345_03075, R50345_15605, R50345_27125.
- Nicotinamide-beta-riboside <=> Nicotinamide D-ribonucleotide. Nicotinamide D-ribonucleotide + H2O <=> Nicotinamide-beta-riboside + Orthophosphate (R02323, EC 3.1.3.5). Catalysed by 5'-nucleotidase: R50345_09300; 2',3'-cyclic-nucleotide 2'-phosphodiesterase / 3'-nucleotidase / 5'-nucleotidase: R50345_01155.
- Nicotinamide D-ribonucleotide <=> NAD+. ATP + Nicotinamide D-ribonucleotide <=> Diphosphate + NAD+ (R00137, EC 2.7.7.1, 2.7.7.18). Catalysed by nicotinate-nucleotide adenylyltransferase: nadD; HTH-type transcriptional regulator, transcriptional repressor of NAD biosynthesis genes: R50345_15810.
- Nicotinamide-beta-riboside <=> Nicotinamide D-ribonucleotide. ATP + Nicotinamide-beta-riboside <=> ADP + Nicotinamide D-ribonucleotide (R02324, EC 2.7.1.22). Catalysed by HTH-type transcriptional regulator, transcriptional repressor of NAD biosynthesis genes: R50345_15810.
- L-Rhamnose <=> L-Rhamnulose (R02437, EC 5.3.1.14). Catalysed by L-rhamnose isomerase: R50345_11600, R50345_17450.
- L-Rhamnulose <=> L-Rhamnulose 1-phosphate. ATP + L-Rhamnulose <=> ADP + L-Rhamnulose 1-phosphate (R03014, EC 2.7.1.5). Catalysed by rhamnulokinase: R50345_17455.
- L-Rhamnulose 1-phosphate <=> Glycerone phosphate. L-Rhamnulose 1-phosphate <=> Glycerone phosphate + (S)-Lactaldehyde (R02263, EC 4.1.2.19). Catalysed by rhamnulose-1-phosphate aldolase: R50345_17445.
- Deoxycytidine <=> Deoxyuridine. Deoxycytidine + H2O <=> Deoxyuridine + Ammonia (R02485, EC 3.5.4.5). Catalysed by cytidine deaminase: R50345_11160, R50345_22820, R50345_23340.
- Deoxyuridine <=> dUMP. ATP + Deoxyuridine <=> ADP + dUMP (R02099, EC 2.7.1.21). Catalysed by thymidine kinase: R50345_21410.
- Deoxyuridine <=> dUMP. dUMP + H2O <=> Deoxyuridine + Orthophosphate (R02102, EC 3.1.3.5, 3.1.3.89). Catalysed by 5'-nucleotidase: R50345_09300; 2',3'-cyclic-nucleotide 2'-phosphodiesterase / 3'-nucleotidase / 5'-nucleotidase: R50345_01155; 5'-deoxynucleotidase: R50345_09665.
- Deoxyuridine <=> Uracil. Deoxyuridine + Orthophosphate <=> Uracil + 2-Deoxy-D-ribose 1-phosphate (R02484, EC 2.4.2.2, 2.4.2.1). Catalysed by pyrimidine-nucleoside phosphorylase: deoA; purine-nucleoside phosphorylase: R50345_21310; purine-nucleoside phosphorylase: R50345_03075, R50345_15605, R50345_27125.
- (R)-S-Lactoylglutathione <=> Methylglyoxal. (R)-S-Lactoylglutathione <=> Glutathione + Methylglyoxal (R02530, EC 4.4.1.5). Catalysed by lactoylglutathione lyase: R50345_09890, R50345_10805, R50345_15530, R50345_19705.
- beta-D-Fructose 6-phosphate <=> alpha-D-Glucose 6-phosphate. alpha-D-Glucose 6-phosphate <=> beta-D-Fructose 6-phosphate (R02740, EC 5.3.1.9). Catalysed by glucose-6-phosphate isomerase: R50345_06295.
- 2-Deoxy-D-ribose 1-phosphate <=> 2-Deoxy-D-ribose 5-phosphate (R02749, EC 5.4.2.7). Catalysed by phosphopentomutase: R50345_03085, R50345_15620, R50345_21315.
- 2-Deoxy-D-ribose 5-phosphate <=> D-Glyceraldehyde 3-phosphate. 2-Deoxy-D-ribose 5-phosphate <=> D-Glyceraldehyde 3-phosphate + Acetaldehyde (R01066, EC 4.1.2.4). Catalysed by deoxyribose-phosphate aldolase: R50345_26840.
- 2-Deoxy-D-ribose 5-phosphate <=> Deoxyribose. 2-Deoxy-D-ribose 5-phosphate + ADP <=> Deoxyribose + ATP (R02750, EC 2.7.1.15). Catalysed by ribokinase: R50345_04005, R50345_19785.
- 3-Oxoacyl-[acyl-carrier protein] <=> (3R)-3-Hydroxyacyl-[acyl-carrier protein]. (3R)-3-Hydroxyacyl-[acyl-carrier protein] + NADP+ <=> 3-Oxoacyl-[acyl-carrier protein] + NADPH + H+ (R02767, EC 1.1.1.100). Catalysed by 3-oxoacyl-[acyl-carrier protein] reductase: R50345_11115, R50345_11900, R50345_13615, R50345_15200, R50345_18510, R50345_19715.
- (3R)-3-Hydroxyacyl-[acyl-carrier protein] <=> trans-2,3-Dehydroacyl-[acyl-carrier protein]. (3R)-3-Hydroxyacyl-[acyl-carrier protein] <=> trans-2,3-Dehydroacyl-[acyl-carrier protein] + H2O (R10208, EC 4.2.1.59). Catalysed by 3-hydroxyacyl-[acyl-carrier-protein] dehydratase: R50345_28715.
- UDP-N-acetylmuramoyl-L-alanine <=> UDP-N-acetylmuramoyl-L-alanyl-D-glutamate. ATP + UDP-N-acetylmuramoyl-L-alanine + D-Glutamate <=> ADP + Orthophosphate + UDP-N-acetylmuramoyl-L-alanyl-D-glutamate (R02783, EC 6.3.2.9). Catalysed by UDP-N-acetylmuramoylalanine--D-glutamate ligase: murD (R50345_23085).
- UDP-N-acetylmuramoyl-L-alanyl-gamma-D-glutamyl-L-lysine <=> UDPMurNAc(oyl-L-Ala-D-gamma-Glu-L-Lys-D-Ala-D-Ala). ATP + UDP-N-acetylmuramoyl-L-alanyl-gamma-D-glutamyl-L-lysine + D-Alanyl-D-alanine <=> ADP + Orthophosphate + UDPMurNAc(oyl-L-Ala-D-gamma-Glu-L-Lys-D-Ala-D-Ala) (R04573, EC 6.3.2.10). Catalysed by UDP-N-acetylmuramoyl-tripeptide--D-alanyl-D-alanine ligase: R50345_23095.
- UDPMurNAc(oyl-L-Ala-D-gamma-Glu-L-Lys-D-Ala-D-Ala) <=> MurAc(oyl-L-Ala-D-gamma-Glu-L-Lys-D-Ala-D-Ala)-diphospho-undecaprenol. UDPMurNAc(oyl-L-Ala-D-gamma-Glu-L-Lys-D-Ala-D-Ala) + di-trans,poly-cis-Undecaprenyl phosphate <=> UMP + MurAc(oyl-L-Ala-D-gamma-Glu-L-Lys-D-Ala-D-Ala)-diphospho-undecaprenol (R05629, EC 2.7.8.13). Catalysed by phospho-N-acetylmuramoyl-pentapeptide-transferase: R50345_13820, R50345_23090.
- MurAc(oyl-L-Ala-D-gamma-Glu-L-Lys-D-Ala-D-Ala)-diphospho-undecaprenol <=> Undecaprenyl-diphospho-N-acetylmuramoyl-(N-acetylglucosamine)-L-alanyl-gamma-D-glutamyl-L-lysyl-D-alanyl-D-alanine. MurAc(oyl-L-Ala-D-gamma-Glu-L-Lys-D-Ala-D-Ala)-diphospho-undecaprenol + UDP-N-acetyl-alpha-D-glucosamine <=> Undecaprenyl-diphospho-N-acetylmuramoyl-(N-acetylglucosamine)-L-alanyl-gamma-D-glutamyl-L-lysyl-D-alanyl-D-alanine + UDP (R05662, EC 2.4.1.227). Catalysed by UDP-N-acetylglucosamine--N-acetylmuramyl-(pentapeptide) pyrophosphoryl-undecaprenol N-acetylglucosamine transferase: R50345_23075, R50345_30125.
- XTP <=> Xanthosine 5'-phosphate. XTP + H2O <=> Xanthosine 5'-phosphate + Diphosphate (R02720, EC 3.6.1.66). Catalysed by XTP/dITP diphosphohydrolase: R50345_24710.
- Pantetheine <=> Pantetheine 4'-phosphate. ATP + Pantetheine <=> ADP + Pantetheine 4'-phosphate (R02971, EC 2.7.1.33). Catalysed by type I pantothenate kinase: R50345_09965; type III pantothenate kinase: R50345_00380.
- Reduced coenzyme F420 <=> Coenzyme F420. Coenzyme F420 + Hydrogen <=> Reduced coenzyme F420 (R03025, EC 1.12.98.1). Catalysed by coenzyme F420 hydrogenase subunit beta: R50345_19830.
- 3-Mercaptolactate <=> Mercaptopyruvate. 3-Mercaptolactate + NAD+ <=> Mercaptopyruvate + NADH + H+ (R03104, EC 1.1.1.27). Catalysed by L-lactate dehydrogenase: ldh, R50345_16625.
- UDP-N-acetylmuramoyl-L-alanine <=> UDP-N-acetylmuramate. ATP + UDP-N-acetylmuramate + L-Alanine <=> ADP + Orthophosphate + UDP-N-acetylmuramoyl-L-alanine (R03193, EC 6.3.2.8). Catalysed by UDP-N-acetylmuramate--alanine ligase: murC (R50345_24305).
- O-Acetyl-L-homoserine <=> L-Cystathionine. O-Acetyl-L-homoserine + L-Cysteine <=> L-Cystathionine + Acetate (R03217, EC 2.5.1.48). Catalysed by cystathionine gamma-synthase: R50345_08535.
- 4-Trimethylammoniobutanal <=> 4-Trimethylammoniobutanoate. 4-Trimethylammoniobutanal + NAD+ + H2O <=> 4-Trimethylammoniobutanoate + NADH + H+ (R03283, EC 1.2.1.3). Catalysed by aldehyde dehydrogenase (NAD+): R50345_29465.
- 3-Hydroxyphenylacetate <=> 3,4-Dihydroxyphenylacetate. 3-Hydroxyphenylacetate + Oxygen + NADH + H+ <=> 3,4-Dihydroxyphenylacetate + NAD+ + H2O (R03299, EC 1.14.14.9). Catalysed by 4-hydroxyphenylacetate 3-monooxygenase: R50345_13370.
- 2-Carboxy-2,5-dihydro-5-oxofuran-2-acetate <=> 2-Oxo-2,3-dihydrofuran-5-acetate. 2-Carboxy-2,5-dihydro-5-oxofuran-2-acetate <=> 2-Oxo-2,3-dihydrofuran-5-acetate + CO2 (R03470, EC 4.1.1.44). Catalysed by 4-carboxymuconolactone decarboxylase: R50345_01890, R50345_20955.
- 2',3'-Cyclic AMP <=> 3'-AMP. 2',3'-Cyclic AMP + H2O <=> 3'-AMP (R03537, EC 3.1.4.16). Catalysed by 2',3'-cyclic-nucleotide 2'-phosphodiesterase / 3'-nucleotidase: R50345_05140; 2',3'-cyclic-nucleotide 2'-phosphodiesterase / 3'-nucleotidase / 5'-nucleotidase: R50345_01155; 2',3'-cyclic-nucleotide 2'-phosphodiesterase: R50345_18455.
- 3'-AMP <=> Adenosine. 3'-AMP + H2O <=> Adenosine + Orthophosphate (R01562, EC 3.1.3.6). Catalysed by 2',3'-cyclic-nucleotide 2'-phosphodiesterase / 3'-nucleotidase: R50345_05140; 2',3'-cyclic-nucleotide 2'-phosphodiesterase / 3'-nucleotidase / 5'-nucleotidase: R50345_01155.
- 2',3'-Cyclic UMP <=> 3'-UMP. 2',3'-Cyclic UMP + H2O <=> 3'-UMP (R03538, EC 3.1.4.16). Catalysed by 2',3'-cyclic-nucleotide 2'-phosphodiesterase / 3'-nucleotidase: R50345_05140; 2',3'-cyclic-nucleotide 2'-phosphodiesterase / 3'-nucleotidase / 5'-nucleotidase: R50345_01155; 2',3'-cyclic-nucleotide 2'-phosphodiesterase: R50345_18455.
- 3'-UMP <=> Uridine. 3'-UMP + H2O <=> Uridine + Orthophosphate (R01877, EC 3.1.3.6). Catalysed by 2',3'-cyclic-nucleotide 2'-phosphodiesterase / 3'-nucleotidase: R50345_05140; 2',3'-cyclic-nucleotide 2'-phosphodiesterase / 3'-nucleotidase / 5'-nucleotidase: R50345_01155.
- Cyanate <=> Carbamate. Cyanate + H+ + HCO3- <=> CO2 + Carbamate (R03546, EC 4.2.1.104). Catalysed by cyanate lyase: R50345_03640.
- Carbamate <=> Carbamoyl phosphate. ATP + Carbamate <=> ADP + Carbamoyl phosphate (R01395, EC 2.7.2.2, 6.3.5.5). Catalysed by carbamate kinase: R50345_05065; carbamoyl-phosphate synthase large subunit: R50345_22940.
- L-Selenocysteine <=> L-Alanine + Hydrogen selenide. L-Selenocysteine + Reduced acceptor <=> Hydrogen selenide + L-Alanine + Acceptor (R03599, EC 4.4.1.16). Catalysed by cysteine desulfurase / selenocysteine lyase: R50345_09250.
- Hydrogen selenide <=> Selenophosphoric acid. ATP + Hydrogen selenide + H2O <=> AMP + Selenophosphoric acid + Orthophosphate (R03595, EC 2.7.9.3). Catalysed by selenide, water dikinase: R50345_26045.
- Selenophosphoric acid <=> L-Selenocysteinyl-tRNA(Sec). L-Seryl-tRNA(Sec) + Selenophosphoric acid <=> L-Selenocysteinyl-tRNA(Sec) + Orthophosphate (R08219, EC 2.9.1.1). Catalysed by L-seryl-tRNA(Ser) seleniumtransferase: R50345_24820.
- Glutaminyl-tRNA <=> L-Glutamine. ATP + L-Glutamine + tRNA(Gln) <=> AMP + Diphosphate + Glutaminyl-tRNA (R03652, EC 6.1.1.18). Catalysed by glutaminyl-tRNA synthetase: R50345_26995, R50345_28990.
- Phylloquinone <=> Phylloquinol. Phylloquinone + NADH + H+ <=> Phylloquinol + NAD+ (R03816, EC 1.6.5.2). Catalysed by NAD(P)H dehydrogenase (quinone): R50345_03625, R50345_30135; NAD(P)H dehydrogenase (quinone): R50345_04280; NAD(P)H dehydrogenase (quinone): R50345_14205, R50345_14890, R50345_22090.
- Glutaminyl-tRNA <=> L-Glutamyl-tRNA(Gln). Glutaminyl-tRNA + L-Glutamate + Orthophosphate + ADP <=> L-Glutamyl-tRNA(Gln) + L-Glutamine + ATP + H2O (R03905, EC 6.3.5.7). Catalysed by aspartyl-tRNA(Asn)/glutamyl-tRNA(Gln) amidotransferase subunit A: gatA (R50345_26495); aspartyl-tRNA(Asn)/glutamyl-tRNA(Gln) amidotransferase subunit B: R50345_26490; aspartyl-tRNA(Asn)/glutamyl-tRNA(Gln) amidotransferase subunit C: R50345_26500.
- L-Glutamyl-tRNA(Gln) <=> L-Glutamate. ATP + L-Glutamate + tRNA(Gln) <=> AMP + Diphosphate + L-Glutamyl-tRNA(Gln) (R03651, EC 6.1.1.24). Catalysed by nondiscriminating glutamyl-tRNA synthetase: R50345_28025.
- 2',3'-Cyclic CMP <=> 3'-CMP. 2',3'-Cyclic CMP + H2O <=> 3'-CMP (R03929, EC 3.1.4.16). Catalysed by 2',3'-cyclic-nucleotide 2'-phosphodiesterase / 3'-nucleotidase: R50345_05140; 2',3'-cyclic-nucleotide 2'-phosphodiesterase / 3'-nucleotidase / 5'-nucleotidase: R50345_01155; 2',3'-cyclic-nucleotide 2'-phosphodiesterase: R50345_18455.
- 3'-CMP <=> Cytidine. 3'-CMP + H2O <=> Cytidine + Orthophosphate (R02370, EC 3.1.3.6). Catalysed by 2',3'-cyclic-nucleotide 2'-phosphodiesterase / 3'-nucleotidase: R50345_05140; 2',3'-cyclic-nucleotide 2'-phosphodiesterase / 3'-nucleotidase / 5'-nucleotidase: R50345_01155.
- 2-Aminoethylphosphonate <=> Phosphonoacetaldehyde. 2-Aminoethylphosphonate + Pyruvate <=> Phosphonoacetaldehyde + L-Alanine (R04152, EC 2.6.1.37). Catalysed by 2-aminoethylphosphonate-pyruvate transaminase: R50345_05570.
- Globoside <=> alpha-D-Galactosyl-(1->4)-beta-D-galactosyl-(1->4)-beta-D-glucosyl-(1<->1)-ceramide. alpha-D-Galactosyl-(1->4)-beta-D-galactosyl-(1->4)-beta-D-glucosyl-(1<->1)-ceramide + N-Acetyl-D-galactosamine <=> Globoside + H2O (R04184, EC 3.2.1.52). Catalysed by hexosaminidase: R50345_04505, R50345_09780, R50345_17635.
- alpha-D-Galactosyl-(1->4)-beta-D-galactosyl-(1->4)-beta-D-glucosyl-(1<->1)-ceramide <=> Lactosylceramide. alpha-D-Galactosyl-(1->4)-beta-D-galactosyl-(1->4)-beta-D-glucosyl-(1<->1)-ceramide + H2O <=> D-Galactose + Lactosylceramide (R03618, EC 3.2.1.22). Catalysed by alpha-galactosidase: R50345_16270; alpha-galactosidase: R50345_04095, R50345_07770, R50345_22380.
- N-Acetyl-D-galactosaminyl-(N-acetylneuraminyl)-D-galactosyl-D-glucosylceramide <=> GM3. N-Acetyl-D-galactosaminyl-(N-acetylneuraminyl)-D-galactosyl-D-glucosylceramide + H2O <=> GM3 + N-Acetyl-D-galactosamine (R04586, EC 3.2.1.52). Catalysed by hexosaminidase: R50345_04505, R50345_09780, R50345_17635.
- 5-Hydroxyindoleacetaldehyde <=> 5-Hydroxyindoleacetate. 5-Hydroxyindoleacetaldehyde + NAD+ + H2O <=> 5-Hydroxyindoleacetate + H+ + NADH (R04903, EC 1.2.1.3). Catalysed by aldehyde dehydrogenase (NAD+): R50345_29465.
- L-Selenocysteine <=> L-Selenocystathionine. O-Phosphorylhomoserine + L-Selenocysteine <=> L-Selenocystathionine + Orthophosphate (R04944, EC 2.5.1.48). Catalysed by cystathionine gamma-synthase: R50345_08535.
- L-Selenocystathionine <=> Selenohomocysteine. L-Selenocystathionine + H2O <=> Selenohomocysteine + Ammonia + Pyruvate (R04941, EC 4.4.1.13). Catalysed by cysteine-S-conjugate beta-lyase: R50345_01990, R50345_10410.
- Selenohomocysteine <=> L-Selenomethionine. Selenohomocysteine + 5-Methyltetrahydropteroyltri-L-glutamate <=> L-Selenomethionine + Tetrahydropteroyltri-L-glutamate (R09365, EC 2.1.1.13, 2.1.1.14). Catalysed by 5-methyltetrahydrofolate--homocysteine methyltransferase: R50345_17020; 5-methyltetrahydropteroyltriglutamate--homocysteine methyltransferase: R50345_21925; methionine synthase / methylenetetrahydrofolate reductase (NADH): R50345_12530.
- L-Selenomethionine <=> Selenomethionyl-tRNA(Met). ATP + L-Selenomethionine + tRNA(Met) <=> AMP + Diphosphate + Selenomethionyl-tRNA(Met) (R04773, EC 6.1.1.10). Catalysed by methionyl-tRNA synthetase: R50345_18400, R50345_21705.
- L-Selenocysteine <=> L-Selenocystathionine. O-Succinyl-L-homoserine + L-Selenocysteine <=> L-Selenocystathionine + Succinate (R04946, EC 2.5.1.48). Catalysed by cystathionine gamma-synthase: R50345_08535.
- GA2 <=> Lactosylceramide. GA2 + H2O <=> Lactosylceramide + N-Acetyl-D-galactosamine (R03492, EC 3.2.1.52). Catalysed by hexosaminidase: R50345_04505, R50345_09780, R50345_17635.
- 2',3'-Cyclic GMP <=> Guanosine 3'-phosphate. 2',3'-Cyclic GMP + H2O <=> Guanosine 3'-phosphate (R05135, EC 3.1.4.16). Catalysed by 2',3'-cyclic-nucleotide 2'-phosphodiesterase / 3'-nucleotidase: R50345_05140; 2',3'-cyclic-nucleotide 2'-phosphodiesterase / 3'-nucleotidase / 5'-nucleotidase: R50345_01155; 2',3'-cyclic-nucleotide 2'-phosphodiesterase: R50345_18455.
- Guanosine 3'-phosphate <=> Guanosine. Guanosine 3'-phosphate + H2O <=> Guanosine + Orthophosphate (R02148, EC 3.1.3.6). Catalysed by 2',3'-cyclic-nucleotide 2'-phosphodiesterase / 3'-nucleotidase: R50345_05140; 2',3'-cyclic-nucleotide 2'-phosphodiesterase / 3'-nucleotidase / 5'-nucleotidase: R50345_01155.
- trans-3-Chloroacrylic acid <=> trans-3-Chloroallyl aldehyde. trans-3-Chloroallyl aldehyde + H2O <=> trans-3-Chloroacrylic acid + 2 H+ (R05237, EC 1.2.1.3). Catalysed by aldehyde dehydrogenase (NAD+): R50345_29465.
- trans-3-Chloroallyl aldehyde <=> trans-3-Chloro-2-propene-1-ol. trans-3-Chloro-2-propene-1-ol + NAD+ <=> trans-3-Chloroallyl aldehyde + NADH + H+ (R05233, EC 1.1.1.1). Catalysed by S-(hydroxymethyl)glutathione dehydrogenase / alcohol dehydrogenase: R50345_16500; acetaldehyde dehydrogenase / alcohol dehydrogenase: R50345_21790; alcohol dehydrogenase, propanol-preferring: R50345_30345.
- cis-3-Chloroacrylic acid <=> cis-3-Chloroallyl aldehyde. cis-3-Chloroallyl aldehyde + H2O <=> cis-3-Chloroacrylic acid + 2 H+ (R05238, EC 1.2.1.3). Catalysed by aldehyde dehydrogenase (NAD+): R50345_29465.
- cis-3-Chloroallyl aldehyde <=> cis-3-Chloro-2-propene-1-ol. cis-3-Chloro-2-propene-1-ol + NAD+ <=> cis-3-Chloroallyl aldehyde + NADH + H+ (R05234, EC 1.1.1.1). Catalysed by S-(hydroxymethyl)glutathione dehydrogenase / alcohol dehydrogenase: R50345_16500; acetaldehyde dehydrogenase / alcohol dehydrogenase: R50345_21790; alcohol dehydrogenase, propanol-preferring: R50345_30345.
- Chloroacetic acid <=> Chloroacetaldehyde. Chloroacetaldehyde + NAD+ + H2O <=> Chloroacetic acid + NADH + H+ (R05286, EC 1.2.1.3). Catalysed by aldehyde dehydrogenase (NAD+): R50345_29465.
- Chloroacetic acid <=> Glycolate. Chloroacetic acid + H2O <=> Glycolate + Hydrochloric acid (R05287, EC 3.8.1.2). Catalysed by 2-haloacid dehalogenase: R50345_04440.
- 4-Chlorocatechol <=> 5-Chloro-2-hydroxymuconic semialdehyde. 4-Chlorocatechol + Oxygen <=> 5-Chloro-2-hydroxymuconic semialdehyde (R05406, EC 1.13.11.2). Catalysed by catechol 2,3-dioxygenase: R50345_12065.
- Cobalt-precorrin 3 <=> Cobalt-precorrin 4. Cobalt-precorrin 3 + S-Adenosyl-L-methionine <=> Cobalt-precorrin 4 + S-Adenosyl-L-homocysteine (R05809, EC 2.1.1.131). Catalysed by precorrin-3B C17-methyltransferase / cobalt-factor III methyltransferase: R50345_27100.
- (R)-Lipoate <=> Lipoyl-AMP. ATP + (R)-Lipoate <=> Diphosphate + Lipoyl-AMP (R07770, EC 6.3.1.20). Catalysed by lipoate---protein ligase: R50345_06370.
- 1D-chiro-Inositol <=> 1-Keto-D-chiro-inositol. 1D-chiro-Inositol + NAD+ <=> 1-Keto-D-chiro-inositol + NADH + H+ (R09951, EC 1.1.1.369). Catalysed by myo-inositol 2-dehydrogenase / D-chiro-inositol 1-dehydrogenase: R50345_10350, R50345_29170.
- scyllo-Inositol <=> 2,4,6/3,5-Pentahydroxycyclohexanone. scyllo-Inositol + NADP+ <=> 2,4,6/3,5-Pentahydroxycyclohexanone + NADPH + H+ (R09954, EC 1.1.1.-). Catalysed by scyllo-inositol 2-dehydrogenase (NADP+): R50345_04140.
- Linamarin <=> Acetone cyanohydrin. Linamarin + H2O <=> Acetone cyanohydrin + beta-D-Glucose (R10040, EC 3.2.1.21). Catalysed by beta-glucosidase: R50345_04030, R50345_07575, R50345_09055, R50345_14915, R50345_18375, R50345_24605.
- Propane-1,2-diol <=> Hydroxyacetone. Propane-1,2-diol + NAD+ <=> Hydroxyacetone + NADH + H+ (R10717, EC 1.1.1.6). Catalysed by glycerol dehydrogenase: gldA.
- (S)-2-Aminobutanoate <=> 2-Oxobutanoate. (S)-2-Aminobutanoate + 2-Oxoglutarate <=> 2-Oxobutanoate + L-Glutamate (R10991, EC 2.6.1.42). Catalysed by branched-chain amino acid aminotransferase: R50345_24155.
- (S)-2-Aminobutanoate <=> 2-Oxobutanoate. L-Alanine + 2-Oxobutanoate <=> Pyruvate + (S)-2-Aminobutanoate (R10992, EC 2.6.1.44). Catalysed by alanine-glyoxylate transaminase / (R)-3-amino-2-methylpropionate-pyruvate transaminase: R50345_02405.
- (S)-2-Aminobutanoate <=> gamma-L-Glutamyl-L-2-aminobutyrate. ATP + L-Glutamate + (S)-2-Aminobutanoate <=> ADP + Orthophosphate + gamma-L-Glutamyl-L-2-aminobutyrate (R10993, EC 6.3.2.2). Catalysed by glutamate---cysteine ligase: R50345_03815.
- (R)-Lipoate <=> Enzyme N6-(lipoyl)lysine. ATP + (R)-Lipoate + [Lipoyl-carrier protein]-L-lysine <=> Protein N6-(lipoyl)lysine + AMP + Diphosphate (R11143, EC 6.3.1.20). Catalysed by lipoate---protein ligase: R50345_06370.
- Dextran <=> Isomaltose (R11309, EC 3.2.1.11). Catalysed by dextranase: R50345_07230, R50345_07300, R50345_07325.
- Isomaltose <=> D-Glucose. Isomaltose + H2O <=> alpha-D-Glucose + D-Glucose (R01718, EC 3.2.1.10). Catalysed by oligo-1,6-glucosidase: R50345_05355, R50345_09115, R50345_24740.
- Oxamate <=> Oxalate. Oxamate + H2O <=> Oxalate + Ammonia (R11617, EC 3.5.1.126). Catalysed by oxamate amidohydrolase: R50345_06995.
- Acyl-[acyl-carrier protein] <=> Acyl phosphate. Acyl-[acyl-carrier protein] + Orthophosphate <=> Acyl phosphate + Acyl-carrier protein (R12240, EC 2.3.1.274). Catalysed by phosphate acyltransferase: R50345_13600.
- (R)-Lipoate <=> Lipoylprotein. ATP + (R)-Lipoate + Glycine cleavage system H <=> Lipoylprotein + AMP + Diphosphate (R12433, EC 6.3.1.20). Catalysed by lipoate---protein ligase: R50345_06370.
- Dihydrolipoate <=> Dihydrolipoyl-AMP. ATP + Dihydrolipoate <=> Dihydrolipoyl-AMP + Diphosphate (R12434). Catalysed by lipoate---protein ligase: R50345_06370.
- Daidzin <=> Daidzein. Daidzin + H2O <=> Daidzein + beta-D-Glucose (R13051, EC 3.2.1.21). Catalysed by beta-glucosidase: R50345_04030, R50345_07575, R50345_09055, R50345_14915, R50345_18375, R50345_24605.
- Acyl-[acyl-carrier protein] + Malonyl-[acyl-carrier protein] <=> 3-Oxoacyl-[acyl-carrier protein] + CO2 + Acyl-carrier protein (R02768, EC 2.3.1.179). Catalysed by 3-oxoacyl-[acyl-carrier-protein] synthase II: R50345_13060, R50345_13625.

[Other genes on the map]
- R50345_28800: ATP synthase F0 subunit A [K02108]
- R50345_28790: ATP synthase F0F1 subunit B [K02109]
- R50345_28795: ATP synthase F0F1 subunit C [K02110]
- R50345_28780: ATP F0F1 synthase subunit alpha [K02111; EC 7.1.2.2, 7.2.2.1]
- R50345_28770: ATP F0F1 synthase subunit beta [K02112; EC 7.1.2.2, 7.2.2.1]
- R50345_28785: ATP synthase F0F1 subunit delta [K02113]
- R50345_28765: ATP synthase F1 subunit epsilon [K02114]
- R50345_28775: ATP F0F1 synthase subunit gamma [K02115]
- R50345_02530: quinol oxidase subunit 1 [K02274; EC 7.1.1.9]
- R50345_02525: cytochrome B [K02275; EC 7.1.1.9]
- R50345_02535: cytochrome B oxidoreductase [K02276; EC 7.1.1.9]
- R50345_02540: cytochrome C oxidase subunit IV [K02277; EC 7.1.1.9]
- R50345_07820: fucose isomerase [K02431; EC 5.1.3.29]
- R50345_04955: glucosamine-6-phosphate deaminase [K02564; EC 3.5.99.6]
- R50345_25305: glucosamine-6-phosphate deaminase [K02564; EC 3.5.99.6]
- R50345_02430: 6-phosphogluconate dehydrogenase [K03885; EC 1.6.5.9]
- R50345_11975: pyridine nucleotide-disulfide oxidoreductase [K03885; EC 1.6.5.9]
- R50345_19185: pyridine nucleotide-disulfide oxidoreductase [K03885; EC 1.6.5.9]
- R50345_25645: NADH dehydrogenase [K03885; EC 1.6.5.9]
- R50345_25680: NADH dehydrogenase [K03885; EC 1.6.5.9]
- R50345_20665: 2Fe-2S ferredoxin [K03886; EC 7.1.1.8]
- R50345_20660: cytochrome b6 [K03887; EC 7.1.1.8]
- R50345_20655: menaquinol-cytochrome C reductase [K03888; EC 7.1.1.8]
- R50345_00470: peptidase M15 [K07258; EC 3.4.16.4]
- R50345_21015: peptidase M15 [K07258; EC 3.4.16.4]
- R50345_21290: D-alanyl-D-alanine carboxypeptidase [K07258; EC 3.4.16.4]
- R50345_30695: peptidase M15 [K07258; EC 3.4.16.4]
- R50345_29040: peptidase M15 [K07260; EC 3.4.17.14]
- R50345_29865: hypothetical protein [K07260; EC 3.4.17.14]
- R50345_23105: stage V sporulation protein D [K08384]
- R50345_23110: stage V sporulation protein D [K08724]
- R50345_17130: penicillin-binding protein [K12555; EC 2.4.99.28, 3.4.16.4]
- R50345_28115: hypothetical protein [K12555; EC 2.4.99.28, 3.4.16.4]
- R50345_00590: carboxypeptidase [K21464; EC 2.4.99.28, 3.4.16.4]

[Modules complete in this genome]
- Lysine biosynthesis, DAP dehydrogenase pathway, aspartate => lysine (M00526)
- Lysine biosynthesis, DAP aminotransferase pathway, aspartate => lysine (M00527)
- Valine/isoleucine biosynthesis, pyruvate => valine / 2-oxobutanoate => isoleucine (M00019)
- Serine biosynthesis, glycerate-3P => serine (M00020)
- Cysteine biosynthesis, serine => cysteine (M00021)
- Shikimate pathway, phosphoenolpyruvate + erythrose-4P => chorismate (M00022)
- Riboflavin biosynthesis, plants and bacteria, GTP => riboflavin/FMN/FAD (M00125)
- Tetrahydrofolate biosynthesis, GTP => THF (M00126)
- C10-C20 isoprenoid biosynthesis, bacteria (M00364)
- Histidine biosynthesis, PRPP => histidine (M00026)
- Ornithine biosynthesis, glutamate => ornithine (M00028)
- Pyrimidine degradation, uracil => beta-alanine, thymine => 3-aminoisobutanoate (M00046)
- De novo purine biosynthesis, PRPP + glutamine => IMP (M00048)
- Adenine ribonucleotide biosynthesis, IMP => ADP,ATP (M00049)
- Guanine ribonucleotide biosynthesis, IMP => GDP,GTP (M00050)
- Pyrimidine ribonucleotide biosynthesis, UMP => UDP/UTP,CDP/CTP (M00052)
- Deoxyribonucleotide biosynthesis, ADP/GDP/CDP/UDP => dATP/dGTP/dCTP/dUTP (M00053)
- Glucuronate degradation, glucuronate => pyruvate + glyceraldehyde-3P (M00061)
- C1-unit interconversion, prokaryotes (M00140)
- Formaldehyde assimilation, ribulose monophosphate pathway (M00345)
- Citrate cycle, first carbon oxidation, oxaloacetate => 2-oxoglutarate (M00010)
- Citrate cycle, second carbon oxidation, 2-oxoglutarate => oxaloacetate (M00011)
- Glycolysis, core module involving three-carbon compounds (M00002)
- Pentose phosphate pathway (Pentose phosphate cycle) (M00004)
- PRPP biosynthesis, ribose-5P => PRPP (M00005)
- Pentose phosphate pathway, oxidative phase, glucose-6P => ribulose-5P (M00006)
- Glycolysis (Embden-Meyerhof pathway), glucose => pyruvate (M00001)
- NAD biosynthesis, aspartate => quinolinate => NAD (M00115)
- Pantothenate biosynthesis, valine/L-aspartate => pantothenate (M00119)
- Pentose phosphate pathway, non-oxidative phase, fructose-6P => ribose-5P (M00007)
- Citrate cycle (TCA cycle, Krebs cycle) (M00009)
- Proline biosynthesis, glutamate => proline (M00015)
- Methionine biosynthesis, aspartate => homoserine => methionine (M00017)
- Threonine biosynthesis, aspartate => homoserine => threonine (M00018)
- Coenzyme A biosynthesis, pantothenate => CoA (M00120)
- C5 isoprenoid biosynthesis, non-mevalonate pathway (M00096)
- Cytochrome bc1 complex respiratory unit (M00151)
- Cytochrome c oxidase, prokaryotes (M00155)
- UDP-Glc biosynthesis, Glc => UDP-Glc (M00549)
- Glycine cleavage system (M00621)
- Galactose degradation, Leloir pathway, galactose => alpha-D-glucose-1P (M00632)
- Cytochrome aa3-600 menaquinol oxidase (M00416)
- UDP-Gal biosynthesis, Gal => UDP-Gal (M00554)
- Isoleucine biosynthesis, threonine => 2-oxobutanoate => isoleucine (M00570)
- Galacturonate degradation, bacteria, galacturonate => pyruvate + glyceraldehyde-3P (M00631)
- F-type ATPase, prokaryotes and chloroplasts (M00157)
- Phosphate acetyltransferase-acetate kinase pathway, acetyl-CoA => acetate (M00579)
- Pentose phosphate pathway, archaea, fructose-6P => ribose-5P (M00580)
- Leucine biosynthesis, 2-oxoisovalerate => 2-oxoisocaproate (M00432)
- Fatty acid biosynthesis, initiation (M00082)
- Fatty acid biosynthesis, elongation (M00083)
- CAM (Crassulacean acid metabolism), dark (M00168)
- Pyruvate oxidation, pyruvate => acetyl-CoA (M00307)
- Phosphatidylethanolamine (PE) biosynthesis, PA => PS => PE (M00093)
- Arginine biosynthesis, ornithine => arginine (M00844)
- dTDP-L-Rha biosynthesis, Glc-1P => dTDP-L-Rha (M00793)
- Glycogen biosynthesis, glucose-1P => glycogen/starch (M00854)
- Lipoic acid biosynthesis, plants and bacteria, octanoyl-ACP => dihydrolipoyl-E2/H (M00881)
- Molybdenum cofactor biosynthesis, GTP => molybdenum cofactor (M00880)
- Pyrimidine deoxyribonucleotide biosynthesis, UDP => dTTP (M00938)
- Heme biosynthesis, bacteria, glutamyl-tRNA => coproporphyrin III => heme (M00926)
- UDP-GlcNAc biosynthesis, prokaryotes, Fru-6P => UDP-GlcNAc (M00909)
- Pyridoxal phosphate biosynthesis, R5P + glyceraldehyde-3P + glutamine => pyridoxal-P (M00916)
- Thiamine salvage pathway, HMP/HET => TMP (M00899)
- UDP-MurNAc biosynthesis, Fru-6P => UDP-MurNAc (M00995)
- PreQ1 biosynthesis, GTP => 7-Aminomethyl-7-deazaguanine (M00988)

[Related pathways]
- Glycolysis / Gluconeogenesis; Citrate cycle (TCA cycle); Pentose phosphate pathway; Pentose and glucuronate interconversions; Fructose and mannose metabolism; Galactose metabolism; Ascorbate and aldarate metabolism; Fatty acid biosynthesis; Fatty acid degradation; Ubiquinone and other terpenoid-quinone biosynthesis; Oxidative phosphorylation; Arginine biosynthesis; Purine metabolism; Pyrimidine metabolism; Alanine, aspartate and glutamate metabolism; Glycine, serine and threonine metabolism; Monobactam biosynthesis; Cysteine and methionine metabolism; Valine, leucine and isoleucine degradation; Valine, leucine and isoleucine biosynthesis; Lysine biosynthesis; Lysine degradation; Arginine and proline metabolism; Carbapenem biosynthesis; Histidine metabolism; Tyrosine metabolism; Phenylalanine metabolism; Chlorocyclohexane and chlorobenzene degradation; Benzoate degradation; Tryptophan metabolism; Phenylalanine, tyrosine and tryptophan biosynthesis; Novobiocin biosynthesis; beta-Alanine metabolism; Taurine and hypotaurine metabolism; Phosphonate and phosphinate metabolism; Selenocompound metabolism; Cyanoamino acid metabolism; D-Amino acid metabolism; Glutathione metabolism; Starch and sucrose metabolism; Other glycan degradation; Other types of O-glycan biosynthesis; Mannose type O-glycan biosynthesis; Amino sugar and nucleotide sugar metabolism; Streptomycin biosynthesis; Polyketide sugar unit biosynthesis; Acarbose and validamycin biosynthesis; O-Antigen nucleotide sugar biosynthesis; O-Antigen repeat unit biosynthesis; Exopolysaccharide biosynthesis; Peptidoglycan biosynthesis; Teichoic acid biosynthesis; Glycerolipid metabolism; Inositol phosphate metabolism; Glycerophospholipid metabolism; Sphingolipid metabolism; Pyruvate metabolism; Xylene degradation; Chloroalkane and chloroalkene degradation; Naphthalene degradation; Aminobenzoate degradation; Glyoxylate and dicarboxylate metabolism; Nitrotoluene degradation; Propanoate metabolism; Styrene degradation; Butanoate metabolism; C5-Branched dibasic acid metabolism; One carbon pool by folate; Methane metabolism; Carbon fixation by Calvin cycle; Other carbon fixation pathways; Thiamine metabolism; Riboflavin metabolism; Vitamin B6 metabolism; Nicotinate and nicotinamide metabolism; Pantothenate and CoA biosynthesis; Biotin metabolism; Lipoic acid metabolism; Folate biosynthesis; Porphyrin metabolism; Terpenoid backbone biosynthesis; Limonene degradation; Carotenoid biosynthesis; Nitrogen metabolism; Sulfur metabolism; Degradation of flavonoids; Biosynthesis of various antibiotics; Biosynthesis of various plant secondary metabolites
